Biosynthesis of nucleotide sugars - Malaciobacter mytili
KEGG pathway amyt01250
Organism: Malaciobacter mytili (Prokaryotes > Bacteria > Campylobacterota > Malaciobacter)
Derived from the reference map by orthology, which does not show that the pathway is active here.
Class: Pathway map

## UDP-MurNAc biosynthesis, Fru-6P => UDP-MurNAc (module M00995, complete in this genome)
Step 1: D-Fructose 6-phosphate => D-Glucosamine 6-phosphate. L-Glutamine + D-Fructose 6-phosphate <=> L-Glutamate + D-Glucosamine 6-phosphate (R00768, EC 2.6.1.16). Catalysed by glutamine---fructose-6-phosphate transaminase (isomerizing): glmS (AMYT_0556).
Step 2: D-Glucosamine 6-phosphate => alpha-D-Glucosamine 1-phosphate. alpha-D-Glucosamine 1-phosphate <=> D-Glucosamine 6-phosphate (R02060, EC 5.4.2.10). Catalysed by phosphoglucosamine mutase: glmM (AMYT_0203).
Step 3: alpha-D-Glucosamine 1-phosphate => N-Acetyl-alpha-D-glucosamine 1-phosphate. Acetyl-CoA + alpha-D-Glucosamine 1-phosphate <=> CoA + N-Acetyl-alpha-D-glucosamine 1-phosphate (R05332, EC 2.3.1.157). Catalysed by bifunctional UDP-N-acetylglucosamine pyrophosphorylase / glucosamine-1-phosphate N-acetyltransferase: glmU (AMYT_2587).
Step 4: N-Acetyl-alpha-D-glucosamine 1-phosphate => UDP-N-acetyl-alpha-D-glucosamine. UTP + N-Acetyl-alpha-D-glucosamine 1-phosphate <=> Diphosphate + UDP-N-acetyl-alpha-D-glucosamine (R00416, EC 2.7.7.23). Catalysed by bifunctional UDP-N-acetylglucosamine pyrophosphorylase / glucosamine-1-phosphate N-acetyltransferase: glmU.
Step 5: UDP-N-acetyl-alpha-D-glucosamine => UDP-N-acetyl-3-(1-carboxyvinyl)-D-glucosamine. Phosphoenolpyruvate + UDP-N-acetyl-alpha-D-glucosamine <=> UDP-N-acetyl-3-(1-carboxyvinyl)-D-glucosamine + Orthophosphate (R00660, EC 2.5.1.7). Catalysed by UDP-N-acetylglucosamine 1-carboxyvinyltransferase: murA (AMYT_2024).
Step 6: UDP-N-acetyl-3-(1-carboxyvinyl)-D-glucosamine => UDP-N-acetylmuramate. UDP-N-acetylmuramate + NAD+ <=> UDP-N-acetyl-3-(1-carboxyvinyl)-D-glucosamine + NADH + H+ (R03191, EC 1.3.1.98). Catalysed by UDP-N-acetylmuramate dehydrogenase: murB (AMYT_2629). Alternatively: UDP-N-acetylmuramate + NADP+ <=> UDP-N-acetyl-3-(1-carboxyvinyl)-D-glucosamine + NADPH + H+ (R03192, EC 1.3.1.98). Catalysed by UDP-N-acetylmuramate dehydrogenase: murB.

## ADP-LDmanHep biosynthesis, sedoheptulose-7P => ADP-LDmanHep (module M00064, complete in this genome)
Step 1: Sedoheptulose 7-phosphate <=> D-glycero-beta-D-manno-Heptose 7-phosphate (R05645, EC 5.3.1.28). Catalysed by D-sedoheptulose 7-phosphate isomerase: gmhA (AMYT_1953), AMYT_2601.
Step 2: D-glycero-beta-D-manno-Heptose 7-phosphate => D-glycero-beta-D-manno-Heptose 1,7-bisphosphate. ATP + D-glycero-beta-D-manno-Heptose 7-phosphate <=> ADP + D-glycero-beta-D-manno-Heptose 1,7-bisphosphate (R05646, EC 2.7.1.167). Catalysed by D-beta-D-heptose 7-phosphate kinase / D-beta-D-heptose 1-phosphate adenosyltransferase: waaE (AMYT_0919).
Step 3: D-glycero-beta-D-manno-Heptose 1,7-bisphosphate => D-glycero-beta-D-manno-Heptose 1-phosphate. D-glycero-beta-D-manno-Heptose 1,7-bisphosphate + H2O <=> D-glycero-beta-D-manno-Heptose 1-phosphate + Orthophosphate (R05647, EC 3.1.3.82). Catalysed by D-glycero-D-manno-heptose 1,7-bisphosphate phosphatase: gmhB (AMYT_0917).
Step 4: D-glycero-beta-D-manno-Heptose 1-phosphate => ADP-D-glycero-beta-D-manno-heptose. ATP + D-glycero-beta-D-manno-Heptose 1-phosphate <=> Diphosphate + ADP-D-glycero-beta-D-manno-heptose (R05644, EC 2.7.7.70). Catalysed by D-beta-D-heptose 7-phosphate kinase / D-beta-D-heptose 1-phosphate adenosyltransferase: waaE.
Step 5: ADP-D-glycero-beta-D-manno-heptose <=> ADP-L-glycero-beta-D-manno-heptose (R05176, EC 5.1.3.20). Catalysed by ADP-L-glycero-D-manno-heptose 6-epimerase: waaD (AMYT_0918).

## CMP-KDO biosynthesis, ribulose-5P => CMP-KDO (module M00063, complete in this genome)
Step 1: D-Ribulose 5-phosphate => D-Arabinose 5-phosphate. D-Arabinose 5-phosphate <=> D-Ribulose 5-phosphate (R01530, EC 5.3.1.13). Catalysed by arabinose-5-phosphate isomerase: kpsF (AMYT_0055).
Step 2: D-Arabinose 5-phosphate => 3-Deoxy-D-manno-octulosonate 8-phosphate. 3-Deoxy-D-manno-octulosonate 8-phosphate + Orthophosphate <=> Phosphoenolpyruvate + D-Arabinose 5-phosphate + H2O (R03254, EC 2.5.1.55). Catalysed by 2-dehydro-3-deoxyphosphooctonate aldolase (KDO 8-P synthase): kdsA (AMYT_2019).
Step 3: 3-Deoxy-D-manno-octulosonate 8-phosphate => 3-Deoxy-D-manno-octulosonate. 3-Deoxy-D-manno-octulosonate 8-phosphate + H2O <=> 3-Deoxy-D-manno-octulosonate + Orthophosphate (R03350, EC 3.1.3.45). Catalysed by 3-deoxy-D-manno-octulosonate 8-phosphate phosphatase (KDO 8-P phosphatase): kdsC (AMYT_1724).
Step 4: 3-Deoxy-D-manno-octulosonate => CMP-3-deoxy-D-manno-octulosonate. CTP + 3-Deoxy-D-manno-octulosonate <=> Diphosphate + CMP-3-deoxy-D-manno-octulosonate (R03351, EC 2.7.7.38). Catalysed by 3-deoxy-manno-octulosonate cytidylyltransferase (CMP-KDO synthetase): kdsB (AMYT_1415).

## UDP-L-FucNAc biosynthesis, UDP-GlcNAc => UDP-L-FucNAc (module M00923, complete in this genome)
Step 1: UDP-N-acetyl-alpha-D-glucosamine => UDP-2-acetamido-2,6-dideoxy-beta-L-arabino-hexos-4-ulose. UDP-N-acetyl-alpha-D-glucosamine <=> UDP-2-acetamido-2,6-dideoxy-beta-L-arabino-hexos-4-ulose + H2O (R09697, EC 4.2.1.115). Catalysed by UDP-N-acetylglucosamine 4,6-dehydratase: AMYT_0882, AMYT_0910.
Step 2: UDP-2-acetamido-2,6-dideoxy-beta-L-arabino-hexos-4-ulose <=> UDP-2-acetamido-2,6-dideoxy-beta-L-lyxo-4-hexulose (R12553, EC 1.1.1.367). Catalysed by UDP-2-acetamido-2,6-beta-L-arabino-hexul-4-ose reductase: AMYT_0911.
Step 3: UDP-2-acetamido-2,6-dideoxy-beta-L-lyxo-4-hexulose => UDP-2-acetamido-2,6-dideoxy-beta-L-talose. UDP-2-acetamido-2,6-dideoxy-beta-L-lyxo-4-hexulose + NADPH + H+ <=> UDP-2-acetamido-2,6-dideoxy-beta-L-talose + NADP+ (R12552, EC 1.1.1.367). Catalysed by UDP-2-acetamido-2,6-beta-L-arabino-hexul-4-ose reductase: AMYT_0911.
Step 4: UDP-2-acetamido-2,6-dideoxy-beta-L-talose <=> UDP-N-acetyl-beta-L-fucosamine (R10676, EC 5.1.3.28). Catalysed by UDP-N-acetyl-L-fucosamine synthase: AMYT_0883, AMYT_0912.

## GDP-DDmanHep biosynthesis, sedoheptulose-7P => GDP-DDmanHep (module M01028, complete in this genome)
Step 1: Sedoheptulose 7-phosphate <=> D-glycero-alpha-D-manno-Heptose 7-phosphate (R09769, EC 5.3.1.28). Catalysed by D-sedoheptulose 7-phosphate isomerase: gmhA, AMYT_2601.
Step 2: D-glycero-alpha-D-manno-Heptose 7-phosphate => D-glycero-alpha-D-manno-Heptose 1,7-bisphosphate. D-glycero-alpha-D-manno-Heptose 7-phosphate + ATP <=> D-glycero-alpha-D-manno-Heptose 1,7-bisphosphate + ADP (R09770, EC 2.7.1.168). Catalysed by D-glycero-alpha-D-manno-heptose-7-phosphate kinase: AMYT_0706.
Step 3: D-glycero-alpha-D-manno-Heptose 1,7-bisphosphate => D-glycero-alpha-D-manno-Heptose 1-phosphate. D-glycero-alpha-D-manno-Heptose 1,7-bisphosphate + H2O <=> D-glycero-alpha-D-manno-Heptose 1-phosphate + Orthophosphate (R09771, EC 3.1.3.83). Catalysed by D-glycero-D-manno-heptose 1,7-bisphosphate phosphatase: gmhB.
Step 4: D-glycero-alpha-D-manno-Heptose 1-phosphate => GDP-D-glycero-alpha-D-manno-heptose. D-glycero-alpha-D-manno-Heptose 1-phosphate + GTP <=> GDP-D-glycero-alpha-D-manno-heptose + Diphosphate (R09772, EC 2.7.7.71). Catalysed by D-glycero-alpha-D-manno-heptose 1-phosphate guanylyltransferase: AMYT_0705.

## GDP-Man biosynthesis, Fru-6P => GDP-Man (module M01000, complete in this genome)
Step 1: D-Fructose 6-phosphate <=> D-Mannose 6-phosphate. D-Mannose 6-phosphate <=> D-Fructose 6-phosphate (R00772, EC 5.3.1.8). Catalysed by mannose-1-phosphate guanylyltransferase / mannose-6-phosphate isomerase: AMYT_2596.
Step 2: D-Mannose 6-phosphate <=> D-Mannose 1-phosphate (R01818, EC 5.4.2.8). Catalysed by phosphomannomutase / phosphoglucomutase: AMYT_0034.
Step 3: D-Mannose 1-phosphate => GDP-mannose. GTP + D-Mannose 1-phosphate <=> Diphosphate + GDP-mannose (R00885, EC 2.7.7.13). Catalysed by mannose-1-phosphate guanylyltransferase: AMYT_2610; mannose-1-phosphate guanylyltransferase / mannose-6-phosphate isomerase: AMYT_2596.

## UDP-GlcA/GalA biosynthesis, UDP-Glc => UDP-GlcA => UDP-GalA (module M00999, complete in this genome)
Step 1: UDP-glucose => UDP-glucuronate. UDP-glucose + H2O + 2 NAD+ <=> UDP-glucuronate + 2 NADH + 2 H+ (R00286, EC 1.1.1.22). Catalysed by UDPglucose 6-dehydrogenase: AMYT_0864.
Step 2: UDP-glucuronate <=> UDP-D-galacturonate (R01385, EC 5.1.3.6). Catalysed by UDP-glucuronate 4-epimerase: AMYT_0865.

## UDP-Galf biosynthesis, UDP-Glc => UDP-Galf (module M01004, complete in this genome)
Step 1: UDP-glucose <=> UDP-alpha-D-galactose (R00291, EC 5.1.3.2). Catalysed by UDP-glucose 4-epimerase: AMYT_0702, AMYT_0888, AMYT_2271.
Step 2: UDP-alpha-D-galactose <=> UDP-alpha-D-galactofuranose (R00505, EC 5.4.99.9). Catalysed by UDP-galactopyranose mutase: AMYT_2612.

## UDP-Glc biosynthesis, Glc => UDP-Glc (module M00549, partly present)
Step 1: alpha-D-Glucose => alpha-D-Glucose 6-phosphate. Reaction R01786 or R02189. No gene is listed for this step.
Step 2: alpha-D-Glucose 6-phosphate => D-Glucose 1-phosphate. D-Glucose 1-phosphate <=> alpha-D-Glucose 6-phosphate (R00959, EC 5.4.2.2). Catalysed by phosphomannomutase / phosphoglucomutase: AMYT_0034.
Step 3: D-Glucose 1-phosphate => UDP-glucose. UTP + D-Glucose 1-phosphate <=> Diphosphate + UDP-glucose (R00289, EC 2.7.7.9). Catalysed by UTP--glucose-1-phosphate uridylyltransferase: galU (AMYT_0862).

## dTDP-L-Rha biosynthesis, Glc-1P => dTDP-L-Rha (module M00793, partly present)
Step 1: D-Glucose 1-phosphate => dTDP-glucose. dTTP + D-Glucose 1-phosphate <=> Diphosphate + dTDP-glucose (R02328, EC 2.7.7.24). Catalysed by glucose-1-phosphate thymidylyltransferase: AMYT_0866.
Step 2: dTDP-glucose => dTDP-4-oxo-6-deoxy-D-glucose. dTDP-glucose <=> dTDP-4-oxo-6-deoxy-D-glucose + H2O (R06513, EC 4.2.1.46). Catalysed by dTDP-glucose 4,6-dehydratase: AMYT_0867, AMYT_2602.
Step 3: dTDP-4-oxo-6-deoxy-D-glucose => dTDP-4-dehydro-beta-L-rhamnose. Reaction R06514. No gene is listed for this step.
Step 4: dTDP-4-dehydro-beta-L-rhamnose => dTDP-L-rhamnose. Reaction R02777. No gene is listed for this step.

## UDP-BacNAc4NAc biosynthesis, UDP-GlcNAc => UDP-BacNAc4NAc (module M01010, partly present)
Step 1: UDP-N-acetyl-alpha-D-glucosamine => UDP-2-acetamido-4-dehydro-2,6-dideoxyglucose. UDP-N-acetyl-alpha-D-glucosamine <=> UDP-2-acetamido-4-dehydro-2,6-dideoxyglucose + H2O (R10266, EC 4.2.1.135). Catalysed by UDP-N-acetylglucosamine 4,6-dehydratase: AMYT_0915.
Step 2: UDP-2-acetamido-4-dehydro-2,6-dideoxyglucose => UDP-2-acetamido-4-amino-2,4,6-trideoxy-alpha-D-glucose. UDP-2-acetamido-4-amino-2,4,6-trideoxy-alpha-D-glucose + 2-Oxoglutarate <=> UDP-2-acetamido-4-dehydro-2,6-dideoxyglucose + L-Glutamate (R04529, EC 2.6.1.34). Catalysed by UDP-N-acetylbacillosamine transaminase: AMYT_0891.
Step 3: UDP-2-acetamido-4-amino-2,4,6-trideoxy-alpha-D-glucose => UDP-N,N'-diacetylbacillosamine. Reaction R10099. No gene is listed for this step.

## Further reactions
- UDP-2-acetamido-3-amino-2,3-dideoxy-alpha-D-glucuronate => UDP-2,3-diacetamido-2,3-dideoxy-alpha-D-glucuronate. Acetyl-CoA + UDP-2-acetamido-3-amino-2,3-dideoxy-alpha-D-glucuronate <=> CoA + UDP-2,3-diacetamido-2,3-dideoxy-alpha-D-glucuronate (R10100, EC 2.3.1.201). Catalysed by UDP-2-acetamido-3-amino-2,3-dideoxy-glucuronate N-acetyltransferase: AMYT_0869.
- GDP-4-dehydro-6-deoxy-D-mannose => GDP-4-dehydro-3,6-dideoxy-alpha-D-mannose. GDP-4-dehydro-6-deoxy-D-mannose + L-Glutamate <=> GDP-4-dehydro-3,6-dideoxy-alpha-D-mannose + 2-Oxoglutarate + Ammonia (R11409, EC 4.2.1.168). Catalysed by GDP-4-dehydro-6-deoxy-alpha-D-mannose 3-dehydratase: AMYT_0707.
- GDP-4-amino-4,6-dideoxy-alpha-D-mannose => GDP-4-acetamido-4,6-dideoxy-alpha-D-mannose. Acetyl-CoA + GDP-4-amino-4,6-dideoxy-alpha-D-mannose <=> CoA + GDP-4-acetamido-4,6-dideoxy-alpha-D-mannose (R10514, EC 2.3.1.227). Catalysed by GDP-perosamine N-acetyltransferase: AMYT_0896.
- GDP-4-dehydro-6-deoxy-D-mannose => GDP-L-fucose. GDP-L-fucose + NADP+ <=> GDP-4-dehydro-6-deoxy-D-mannose + NADPH + H+ (R05692, EC 1.1.1.271). Catalysed by GDP-L-fucose synthase: AMYT_0709.
- alpha-D-Glucose 6-phosphate <=> D-Fructose 6-phosphate (R13199, EC 5.3.1.9). Catalysed by glucose-6-phosphate isomerase: pgi (AMYT_0863).
- UDP-L-arabinose <=> UDP-L-arabinofuranose (R09009, EC 5.4.99.9). Catalysed by UDP-galactopyranose mutase: AMYT_2612.

## Modules complete in this genome
- CMP-KDO biosynthesis, ribulose-5P => CMP-KDO (M00063)
- ADP-LDmanHep biosynthesis, sedoheptulose-7P => ADP-LDmanHep (M00064)
- UDP-L-FucNAc biosynthesis, UDP-GlcNAc => UDP-L-FucNAc (M00923)
- UDP-GlcNAc biosynthesis, prokaryotes, Fru-6P => UDP-GlcNAc (M00909)
- UDP-MurNAc biosynthesis, Fru-6P => UDP-MurNAc (M00995)
- GDP-DDmanHep biosynthesis, sedoheptulose-7P => GDP-DDmanHep (M01028)
- UDP-GlcA/GalA biosynthesis, UDP-Glc => UDP-GlcA => UDP-GalA (M00999)
- UDP-Galf biosynthesis, UDP-Glc => UDP-Galf (M01004)
- GDP-Man biosynthesis, Fru-6P => GDP-Man (M01000)
